BiGGr 562_63820: Threonine and Lysine Metabolism
Organism: Escherichia coli (genome 562.63820)
19 reactions and 25 genes.
The model file names no subsystems; reactions are grouped by the subsystem or pathway that their identifiers have in BiGG, VMH, KEGG or MetaCyc, so a group may be only a fragment of its pathway.

1. succinyl-diaminopimelate desuccinylase, EC 3.5.1.18
   H2O + N-(3-carboxylatopropionyl)-LL-2,6-diaminopimelate(2-) -> (2S,6S)-2,6-diaminopimelic acid dizwitterion + succinate(2-)  (cytosol)
   Genes: NKCNECJK_01385
   Rhea 22608

2. diaminopimelate epimerase, EC 5.1.1.7
   (2S,6S)-2,6-diaminopimelic acid dizwitterion <-> meso-2,6-diaminopimelic acid dizwitterion  (cytosol)
   Genes: NKCNECJK_04584
   Rhea 15393

3. diaminopimelate decarboxylase, EC 4.1.1.20
   meso-2,6-diaminopimelic acid dizwitterion + hydron -> CO2 + L-lysinium(1+)  (cytosol)
   Genes: NKCNECJK_01008
   Rhea 15101

4. lysine 2,3-aminomutase, EC 5.4.3.2
   L-lysinium(1+) <-> (3S)-3,6-diammoniohexanoate  (cytosol)
   Genes: NKCNECJK_04206
   Rhea 19177

5. lysine decarboxylase, EC 4.1.1.18
   hydron + L-lysinium(1+) -> cadaverine(2+) + CO2  (cytosol)
   Genes: NKCNECJK_03716 or NKCNECJK_04221
   Rhea 22352

6. homoserine kinase, EC 2.7.1.39
   ATP(4-) + L-homoserine -> ADP(3-) + hydron + O-phosphonato-L-homoserine(2-)  (cytosol)
   Genes: NKCNECJK_03898
   Rhea 13985

7. aspartate kinase, EC 2.7.2.4
   L-aspartate(1-) + ATP(4-) <-> 4-phosphonato-L-aspartic acid(2-) + ADP(3-)  (cytosol)
   Genes: NKCNECJK_03899 or NKCNECJK_04433 or NKCNECJK_04331
   Rhea 23776

8. aspartate-semialdehyde dehydrogenase, EC 1.2.1.11
   L-aspartic acid 4-semialdehyde + NADP(3-) + phosphate <-> 4-phosphonato-L-aspartic acid(2-) + hydron + NADPH(4-)  (cytosol)
   Genes: NKCNECJK_00313
   Rhea 24284

9. dihydrodipicolinate reductase (NADPH), EC 1.3.1.26
   (S)-2,3-dihydrodipicolinate(2-) + hydron + NADPH(4-) -> NADP(3-) + (S)-2,3,4,5-tetrahydrodipicolinate(2-)  (cytosol)
   Genes: NKCNECJK_03871

10. homoserine dehydrogenase (NADPH), EC 1.1.1.3
   L-homoserine + NADP(3-) <-> L-aspartic acid 4-semialdehyde + hydron + NADPH(4-)  (cytosol)
   Genes: NKCNECJK_04433 or NKCNECJK_03899
   Rhea 15761

11. dihydrodipicolinate synthase
   L-aspartic acid 4-semialdehyde + pyruvate -> (S)-2,3-dihydrodipicolinate(2-) + 2 H2O + hydron  (cytosol)
   Genes: NKCNECJK_01378
   Rhea 14845

12. L-allo-threonine dehydrogenase, EC 1.1.1.381
   L-allothreonine zwitterion + NADP(3-) <-> L-2-amino-3-oxobutanoic acid + hydron + NADPH(4-)  (cytosol)
   Genes: NKCNECJK_02357
   Rhea 30055

13. L-2-amino-3-oxobutanoate decarboxylation (spontaneous), EC 1.1.1.381
   L-2-amino-3-oxobutanoic acid + hydron -> ammonioacetone + CO2  (cytosol)
   Genes: none (spontaneous)
   Rhea 25653

14. aminopropanol dehydrogenase reversible, EC 1.1.1.75, 2.3.1.37
   ammonioacetone + hydron + NADH(2-) <-> (2R)-2-hydroxypropylammonium + NAD(1-)  (cytosol)
   Genes: NKCNECJK_04425
   Rhea 16517

15. tetrahydrodipicolinate succinylase, EC 2.3.1.117
   H2O + succinyl-CoA(5-) + (S)-2,3,4,5-tetrahydrodipicolinate(2-) -> coenzyme A(4-) + L-2-succinylamino-6-oxoheptanedioate(3-)  (cytosol)
   Genes: NKCNECJK_03737
   Rhea 17325

16. succinyldiaminopimelate transaminase, EC 2.6.1.17
   2-oxoglutarate(2-) + N-(3-carboxylatopropionyl)-LL-2,6-diaminopimelate(2-) <-> L-glutamate(1-) + L-2-succinylamino-6-oxoheptanedioate(3-)  (cytosol)
   Genes: NKCNECJK_00385 or NKCNECJK_02573 or NKCNECJK_02182 or NKCNECJK_01226 or NKCNECJK_03019
   Rhea 11960

17. phospho-L-threonine phosphatase (periplasmic), EC 3.1.3
   H2O + O-phosphonato-L-threonine(2-) -> phosphate + L-threonine zwitterion  (periplasm)
   Genes: NKCNECJK_04301 or NKCNECJK_03527
   Rhea 30579

18. L-allo-Threonine Aldolase
   L-allothreonine zwitterion -> acetaldehyde + glycine  (cytosol)
   Genes: NKCNECJK_01304 or NKCNECJK_03054
   Rhea 26209

19. Threonine aldolase, EC 4.1.2.48, 4.1.2.5
   L-threonine zwitterion -> acetaldehyde + glycine  (cytosol)
   Genes: NKCNECJK_01304 or NKCNECJK_03054
   Rhea 19625